Carbohydrate Metabolism in Lactococcus lactis
Subsystem of lactis_quercetin (AndrasHartmann/OptPipe), a genome-scale metabolic model of Lactococcus lactis. It holds 3 reactions and 3 genes.

1. 2 dehydro 3 deoxy phosphogluconate aldolase, EC 4.1.2.14, 4.1.2.55
   2 Dehydro 3 deoxy D gluconate 6 phosphate → Glyceraldehyde 3 phosphate + Pyruvate  (cytoplasm)
   Genes: llmg_0864

2. D mannonate hydrolyase, EC 4.2.1.8
   D_Mannonate → 2 Dehydro 3 deoxy D gluconate + H2O  (cytoplasm)
   Genes: llmg_0859

3. dTDP 4 dehydrorhamnose reductase, EC 1.1.1.133
   dTDP 6 deoxy L mannose + NADP+ ⇌ dTDP 4 dehydro 6 deoxy L mannose + H + Nicotinamide adenine dinucleotide phosphate reduced  (cytoplasm)
   Genes: llmg_0210

Genes: llmg_0864, llmg_0859, llmg_0210